# Fatty acid metabolism - Leishmania panamensis
KEGG pathway lpan01212
Organism: Leishmania panamensis (Eukaryotes > Protists > Euglenozoa > Kinetoplasts)
The steps and any description are KEGG's general ones. This genome's genes are matched to them by orthology.
Only part of this genome's gene assignments is listed here.
Class: Pathway map

[beta-Oxidation (module M00087, complete in this genome)]
Step 1: Palmitoyl-CoA => trans-Hexadec-2-enoyl-CoA. Reaction R01279.
Step 2: trans-Hexadec-2-enoyl-CoA <=> (S)-3-Hydroxyhexadecanoyl-CoA. (S)-3-Hydroxyhexadecanoyl-CoA <=> trans-Hexadec-2-enoyl-CoA + H2O (R04738, EC 4.2.1.17). Catalysed by enoyl-CoA hydratase: LPMP_292330.
Step 3: (S)-3-Hydroxyhexadecanoyl-CoA <=> 3-Oxopalmitoyl-CoA. (S)-3-Hydroxyhexadecanoyl-CoA + NAD+ <=> 3-Oxopalmitoyl-CoA + NADH + H+ (R04737, EC 1.1.1.35). Catalysed by 3-hydroxyacyl-CoA dehydrogenase: LPMP_351170.
Step 4: 3-Oxopalmitoyl-CoA <=> Tetradecanoyl-CoA + Acetyl-CoA. Tetradecanoyl-CoA + Acetyl-CoA <=> CoA + 3-Oxopalmitoyl-CoA (R03991, EC 2.3.1.16). Catalysed by acetyl-CoA acyltransferase: LPMP_230850, LPMP_311560.
Step 5: Tetradecanoyl-CoA => trans-Tetradec-2-enoyl-CoA. Reaction R03990.
Step 6: trans-Tetradec-2-enoyl-CoA <=> (S)-3-Hydroxytetradecanoyl-CoA. (S)-3-Hydroxytetradecanoyl-CoA <=> trans-Tetradec-2-enoyl-CoA + H2O (R04740, EC 4.2.1.17). Catalysed by enoyl-CoA hydratase: LPMP_292330.
Step 7: (S)-3-Hydroxytetradecanoyl-CoA <=> 3-Oxotetradecanoyl-CoA. (S)-3-Hydroxytetradecanoyl-CoA + NAD+ <=> 3-Oxotetradecanoyl-CoA + NADH (R04739, EC 1.1.1.35). Catalysed by 3-hydroxyacyl-CoA dehydrogenase: LPMP_351170.
Step 8: 3-Oxotetradecanoyl-CoA <=> Lauroyl-CoA + Acetyl-CoA. Lauroyl-CoA + Acetyl-CoA <=> CoA + 3-Oxotetradecanoyl-CoA (R03858, EC 2.3.1.16). Catalysed by acetyl-CoA acyltransferase: LPMP_230850, LPMP_311560.
Step 9: Lauroyl-CoA => 2-trans-Dodecenoyl-CoA. Reaction R03857.
Step 10: 2-trans-Dodecenoyl-CoA <=> (S)-3-Hydroxydodecanoyl-CoA. (S)-3-Hydroxydodecanoyl-CoA <=> 2-trans-Dodecenoyl-CoA + H2O (R04170, EC 4.2.1.17). Catalysed by enoyl-CoA hydratase: LPMP_292330.
Step 11: (S)-3-Hydroxydodecanoyl-CoA <=> 3-Oxododecanoyl-CoA. (S)-3-Hydroxydodecanoyl-CoA + NAD+ <=> 3-Oxododecanoyl-CoA + NADH + H+ (R04741, EC 1.1.1.35). Catalysed by 3-hydroxyacyl-CoA dehydrogenase: LPMP_351170.
Step 12: 3-Oxododecanoyl-CoA <=> Decanoyl-CoA + Acetyl-CoA. Decanoyl-CoA + Acetyl-CoA <=> CoA + 3-Oxododecanoyl-CoA (R04742, EC 2.3.1.16). Catalysed by acetyl-CoA acyltransferase: LPMP_230850, LPMP_311560.
Step 13: Decanoyl-CoA => trans-Dec-2-enoyl-CoA. Reaction R04754.
Step 14: trans-Dec-2-enoyl-CoA <=> (S)-Hydroxydecanoyl-CoA. (S)-Hydroxydecanoyl-CoA <=> trans-Dec-2-enoyl-CoA + H2O (R04744, EC 4.2.1.17). Catalysed by enoyl-CoA hydratase: LPMP_292330.
Step 15: (S)-Hydroxydecanoyl-CoA <=> 3-Oxodecanoyl-CoA. (S)-Hydroxydecanoyl-CoA + NAD+ <=> 3-Oxodecanoyl-CoA + NADH + H+ (R04743, EC 1.1.1.35). Catalysed by 3-hydroxyacyl-CoA dehydrogenase: LPMP_351170.
Step 16: 3-Oxodecanoyl-CoA <=> Octanoyl-CoA + Acetyl-CoA. Octanoyl-CoA + Acetyl-CoA <=> CoA + 3-Oxodecanoyl-CoA (R03778, EC 2.3.1.16). Catalysed by acetyl-CoA acyltransferase: LPMP_230850, LPMP_311560.
Step 17: Octanoyl-CoA => trans-Oct-2-enoyl-CoA. Reaction R03777.
Step 18: trans-Oct-2-enoyl-CoA <=> (S)-3-Hydroxyoctanoyl-CoA. (S)-3-Hydroxyoctanoyl-CoA <=> trans-Oct-2-enoyl-CoA + H2O (R04746, EC 4.2.1.17). Catalysed by enoyl-CoA hydratase: LPMP_292330.
Step 19: (S)-3-Hydroxyoctanoyl-CoA <=> 3-Oxooctanoyl-CoA. (S)-3-Hydroxyoctanoyl-CoA + NAD+ <=> 3-Oxooctanoyl-CoA + NADH + H+ (R04745, EC 1.1.1.35). Catalysed by 3-hydroxyacyl-CoA dehydrogenase: LPMP_351170.
Step 20: 3-Oxooctanoyl-CoA <=> Hexanoyl-CoA + Acetyl-CoA. Hexanoyl-CoA + Acetyl-CoA <=> CoA + 3-Oxooctanoyl-CoA (R04747, EC 2.3.1.16). Catalysed by acetyl-CoA acyltransferase: LPMP_230850, LPMP_311560.
Step 21: Hexanoyl-CoA => trans-Hex-2-enoyl-CoA. Reaction R04751.
Step 22: trans-Hex-2-enoyl-CoA <=> (S)-Hydroxyhexanoyl-CoA. (S)-Hydroxyhexanoyl-CoA <=> trans-Hex-2-enoyl-CoA + H2O (R04749, EC 4.2.1.17). Catalysed by enoyl-CoA hydratase: LPMP_292330.
Step 23: (S)-Hydroxyhexanoyl-CoA <=> 3-Oxohexanoyl-CoA. (S)-Hydroxyhexanoyl-CoA + NAD+ <=> 3-Oxohexanoyl-CoA + NADH + H+ (R04748, EC 1.1.1.35). Catalysed by 3-hydroxyacyl-CoA dehydrogenase: LPMP_351170.
Step 24: 3-Oxohexanoyl-CoA <=> Butanoyl-CoA + Acetyl-CoA. Acetyl-CoA + Butanoyl-CoA <=> CoA + 3-Oxohexanoyl-CoA (R01177, EC 2.3.1.16). Catalysed by acetyl-CoA acyltransferase: LPMP_230850, LPMP_311560.
Step 25: Butanoyl-CoA <=> Crotonoyl-CoA. Reaction R01175.
Step 26: Crotonoyl-CoA <=> (S)-3-Hydroxybutanoyl-CoA. (S)-3-Hydroxybutanoyl-CoA <=> Crotonoyl-CoA + H2O (R03026, EC 4.2.1.17). Catalysed by enoyl-CoA hydratase: LPMP_292330.
Step 27: (S)-3-Hydroxybutanoyl-CoA <=> Acetoacetyl-CoA. (S)-3-Hydroxybutanoyl-CoA + NAD+ <=> Acetoacetyl-CoA + NADH + H+ (R01975, EC 1.1.1.35). Catalysed by 3-hydroxyacyl-CoA dehydrogenase: LPMP_351170.
Step 28: Acetoacetyl-CoA <=> Acetyl-CoA. 2 Acetyl-CoA <=> CoA + Acetoacetyl-CoA (R00238, EC 2.3.1.16). Catalysed by acetyl-CoA acyltransferase: LPMP_230850, LPMP_311560.

[Further reactions]
  Acetyl-[acyl-carrier protein] + Malonyl-[acyl-carrier protein] => Acetoacetyl-[acp]. Acetyl-[acyl-carrier protein] + Malonyl-[acyl-carrier protein] <=> Acetoacetyl-[acp] + CO2 + Acyl-carrier protein (R04355, EC 2.3.1.179). Catalysed by 3-oxoacyl-[acyl-carrier-protein] synthase II: LPMP_332840.
  Acetoacetyl-[acp] => (3R)-3-Hydroxybutanoyl-[acyl-carrier protein]. (3R)-3-Hydroxybutanoyl-[acyl-carrier protein] + NADP+ <=> Acetoacetyl-[acp] + NADPH + H+ (R04533, EC 1.1.1.100). Catalysed by 3-oxoacyl-[acyl-carrier protein] reductase: KAR1 (LPMP_272470).
  But-2-enoyl-[acyl-carrier protein] => Butyryl-[acp]. Butyryl-[acp] + NAD+ <=> But-2-enoyl-[acyl-carrier protein] + NADH + H+ (R04429, EC 1.3.1.9). Catalysed by enoyl-[acyl-carrier protein] reductase II: LPMP_200620, LPMP_211500.
  Butyryl-[acp] + Malonyl-[acyl-carrier protein] => 3-Oxohexanoyl-[acp]. Butyryl-[acp] + Malonyl-[acyl-carrier protein] <=> 3-Oxohexanoyl-[acp] + CO2 + Acyl-carrier protein (R04952, EC 2.3.1.179). Catalysed by 3-oxoacyl-[acyl-carrier-protein] synthase II: LPMP_332840.
  3-Oxohexanoyl-[acp] => (3R)-3-Hydroxyhexanoyl-[acyl-carrier protein]. (3R)-3-Hydroxyhexanoyl-[acyl-carrier protein] + NADP+ <=> 3-Oxohexanoyl-[acp] + NADPH + H+ (R04953, EC 1.1.1.100). Catalysed by 3-oxoacyl-[acyl-carrier protein] reductase: KAR1.
  trans-Hex-2-enoyl-[acp] => Hexanoyl-[acp]. Hexanoyl-[acp] + NAD+ <=> trans-Hex-2-enoyl-[acp] + NADH + H+ (R04955, EC 1.3.1.9). Catalysed by enoyl-[acyl-carrier protein] reductase II: LPMP_200620, LPMP_211500.
  Hexanoyl-[acp] + Malonyl-[acyl-carrier protein] => 3-Oxooctanoyl-[acp]. Hexanoyl-[acp] + Malonyl-[acyl-carrier protein] <=> 3-Oxooctanoyl-[acp] + CO2 + Acyl-carrier protein (R04957, EC 2.3.1.179). Catalysed by 3-oxoacyl-[acyl-carrier-protein] synthase II: LPMP_332840.
  3-Oxooctanoyl-[acp] => (3R)-3-Hydroxyoctanoyl-[acyl-carrier protein]. (3R)-3-Hydroxyoctanoyl-[acyl-carrier protein] + NADP+ <=> 3-Oxooctanoyl-[acp] + NADPH + H+ (R04536, EC 1.1.1.100). Catalysed by 3-oxoacyl-[acyl-carrier protein] reductase: KAR1.
  trans-Oct-2-enoyl-[acp] => Octanoyl-[acp]. Octanoyl-[acp] + NAD+ <=> trans-Oct-2-enoyl-[acp] + NADH + H+ (R04958, EC 1.3.1.9). Catalysed by enoyl-[acyl-carrier protein] reductase II: LPMP_200620, LPMP_211500.
  Octanoyl-[acp] + Malonyl-[acyl-carrier protein] => 3-Oxodecanoyl-[acp]. Octanoyl-[acp] + Malonyl-[acyl-carrier protein] <=> 3-Oxodecanoyl-[acp] + CO2 + Acyl-carrier protein (R04960, EC 2.3.1.179). Catalysed by 3-oxoacyl-[acyl-carrier-protein] synthase II: LPMP_332840.
  3-Oxodecanoyl-[acp] => (3R)-3-Hydroxydecanoyl-[acyl-carrier protein]. (3R)-3-Hydroxydecanoyl-[acyl-carrier protein] + NADP+ <=> 3-Oxodecanoyl-[acp] + NADPH (R04534, EC 1.1.1.100). Catalysed by 3-oxoacyl-[acyl-carrier protein] reductase: KAR1.
  trans-Dec-2-enoyl-[acp] => Decanoyl-[acp]. Decanoyl-[acp] + NAD+ <=> trans-Dec-2-enoyl-[acp] + NADH + H+ (R04961, EC 1.3.1.9). Catalysed by enoyl-[acyl-carrier protein] reductase II: LPMP_200620, LPMP_211500.
  Decanoyl-[acp] + Malonyl-[acyl-carrier protein] => 3-Oxododecanoyl-[acp]. Decanoyl-[acp] + Malonyl-[acyl-carrier protein] <=> 3-Oxododecanoyl-[acp] + CO2 + Acyl-carrier protein (R04963, EC 2.3.1.179). Catalysed by 3-oxoacyl-[acyl-carrier-protein] synthase II: LPMP_332840.
  3-Oxododecanoyl-[acp] => (3R)-3-Hydroxydodecanoyl-[acyl-carrier protein]. (3R)-3-Hydroxydodecanoyl-[acyl-carrier protein] + NADP+ <=> 3-Oxododecanoyl-[acp] + NADPH + H+ (R04964, EC 1.1.1.100). Catalysed by 3-oxoacyl-[acyl-carrier protein] reductase: KAR1.
  trans-Dodec-2-enoyl-[acp] => Dodecanoyl-[acyl-carrier protein]. Dodecanoyl-[acyl-carrier protein] + NAD+ <=> trans-Dodec-2-enoyl-[acp] + NADH + H+ (R04724, EC 1.3.1.9). Catalysed by enoyl-[acyl-carrier protein] reductase II: LPMP_200620, LPMP_211500.
  Dodecanoyl-[acyl-carrier protein] + Malonyl-[acyl-carrier protein] => 3-Oxotetradecanoyl-[acp]. Dodecanoyl-[acyl-carrier protein] + Malonyl-[acyl-carrier protein] <=> 3-Oxotetradecanoyl-[acp] + CO2 + Acyl-carrier protein (R04726, EC 2.3.1.179). Catalysed by 3-oxoacyl-[acyl-carrier-protein] synthase II: LPMP_332840.
  3-Oxotetradecanoyl-[acp] => (3R)-3-Hydroxytetradecanoyl-[acyl-carrier protein]. (3R)-3-Hydroxytetradecanoyl-[acyl-carrier protein] + NADP+ <=> 3-Oxotetradecanoyl-[acp] + NADPH + H+ (R04566, EC 1.1.1.100). Catalysed by 3-oxoacyl-[acyl-carrier protein] reductase: KAR1.
  trans-Tetradec-2-enoyl-[acp] => Tetradecanoyl-[acp]. Tetradecanoyl-[acp] + NAD+ <=> trans-Tetradec-2-enoyl-[acp] + NADH + H+ (R04966, EC 1.3.1.9). Catalysed by enoyl-[acyl-carrier protein] reductase II: LPMP_200620, LPMP_211500.
  Tetradecanoyl-[acp] + Malonyl-[acyl-carrier protein] => 3-Oxohexadecanoyl-[acp]. Tetradecanoyl-[acp] + Malonyl-[acyl-carrier protein] <=> 3-Oxohexadecanoyl-[acp] + CO2 + Acyl-carrier protein (R04968, EC 2.3.1.179). Catalysed by 3-oxoacyl-[acyl-carrier-protein] synthase II: LPMP_332840.
  3-Oxohexadecanoyl-[acp] => (3R)-3-Hydroxypalmitoyl-[acyl-carrier protein]. (3R)-3-Hydroxypalmitoyl-[acyl-carrier protein] + NADP+ <=> 3-Oxohexadecanoyl-[acp] + NADPH + H+ (R04543, EC 1.1.1.100). Catalysed by 3-oxoacyl-[acyl-carrier protein] reductase: KAR1.
  trans-Hexadec-2-enoyl-[acp] => Hexadecanoyl-[acp]. Hexadecanoyl-[acp] + NAD+ <=> trans-Hexadec-2-enoyl-[acp] + NADH + H+ (R04969, EC 1.3.1.9). Catalysed by enoyl-[acyl-carrier protein] reductase II: LPMP_200620, LPMP_211500.
  Hexadecanoic acid => Palmitoyl-CoA. ATP + Hexadecanoic acid + CoA <=> AMP + Palmitoyl-CoA + Diphosphate (R01280, EC 6.2.1.3). Catalysed by long-chain-fatty-acid---CoA ligase: LPMP_010510, LPMP_010530.
  Hexadecanoyl-[acp] => 3-Oxostearoyl-[acp]. Hexadecanoyl-[acp] + Malonyl-[acyl-carrier protein] <=> 3-Oxostearoyl-[acp] + Acyl-carrier protein + CO2 (R07762, EC 2.3.1.179). Catalysed by 3-oxoacyl-[acyl-carrier-protein] synthase II: LPMP_332840.
  3-Oxostearoyl-[acp] => (3R)-3-Hydroxyoctadecanoyl-[acyl-carrier protein]. 3-Oxostearoyl-[acp] + NADPH + H+ <=> (3R)-3-Hydroxyoctadecanoyl-[acyl-carrier protein] + NADP+ (R07763, EC 1.1.1.100). Catalysed by 3-oxoacyl-[acyl-carrier protein] reductase: KAR1.
  (2E)-Octadecenoyl-[acp] => Octadecanoyl-[acyl-carrier protein]. (2E)-Octadecenoyl-[acp] + NADH + H+ <=> Octadecanoyl-[acyl-carrier protein] + NAD+ (R07765, EC 1.3.1.9). Catalysed by enoyl-[acyl-carrier protein] reductase II: LPMP_200620, LPMP_211500.
  (2E)-Octadecenoyl-CoA => Stearoyl-CoA. (2E)-Octadecenoyl-CoA + NADPH + H+ <=> Stearoyl-CoA + NADP+ (R07761, EC 1.3.1.93). Catalysed by very-long-chain enoyl-CoA reductase: ENCR (LPMP_251850).

[Other genes on the map]
  LPMP_321230: long chain polyunsaturated fatty acid elongation enzyme-like protein [K10249; EC 2.3.1.199]

[Modules complete in this genome]
  beta-Oxidation, acyl-CoA synthesis (M00086)
  beta-Oxidation (M00087)
